Glycolysis / Gluconeogenesis in an organism or community that the file does not name
Subsystem of iNdis (maureencarey/paradigm), a genome-scale metabolic model of an organism or community that the file does not name. It holds 21 reactions and 6 genes.
The model file names no subsystems; reactions are grouped by the subsystem or pathway that their identifiers have in BiGG, VMH, KEGG or MetaCyc, so a group may be only a fragment of its pathway.

1. Hexokinase (D-glucose:ATP) (HEX1), EC 2.7.1.1, 2.7.1.2
   ATP + D-Glucose → ADP + D-Glucose 6-phosphate + H+  (cytoplasm)
   Rhea 17827, 17828; KEGG R00299; MetaNetX MNXR100612

2. Glucose-6-phosphate isomerase (PGI), EC 5.3.1.9
   D-Glucose 6-phosphate → D-Fructose 6-phosphate  (cytoplasm)
   MetaNetX MNXR102535

3. Phosphofructokinase (PFK), EC 2.7.1.11
   ATP + D-Fructose 6-phosphate → ADP + D-Fructose 1,6-bisphosphate + H+  (cytoplasm)
   Rhea 16110, 16111; MetaNetX MNXR102507

4. Glucose 6 phosphate isomerase (G6PI3), EC 5.3.1.9
   Beta D glucose 6 phosphate → D-Fructose 6-phosphate  (cytoplasm)
   Genes: NEDG_00176
   KEGG R03321; MetaNetX MNXR99910

5. Glucose-6-phosphate isomerase (g6p-B) (G6PI2), EC 5.3.1.9
   Beta D glucose 6 phosphate → Beta-D-Fructose 6-phosphate  (cytoplasm)
   Genes: NEDG_00176
   KEGG R03321; MetaNetX MNXR99910

6. Phosphofructokinase (PFKhc), EC 2.7.1.11
   ATP + Beta-D-Fructose 6-phosphate → ADP + Beta-D-Fructose 1,6-bisphosphate + H+  (cytoplasm)
   Genes: NEDG_01031
   KEGG R04779; MetaNetX MNXR102513

7. Fructose-bisphosphate aldolase, flagellar (FBAfc), EC 4.1.2.13
   Beta-D-Fructose 1,6-bisphosphate → Dihydroxyacetone phosphate + Glyceraldehyde 3-phosphate  (cytoplasm)
   KEGG R01070; MetaNetX MNXR99464

8. Triose-phosphate isomerase (TPI), EC 5.3.1.1
   Dihydroxyacetone phosphate → Glyceraldehyde 3-phosphate  (cytoplasm)
   Rhea 18586, 18588; KEGG R01015; MetaNetX MNXR104918

9. Glyceraldehyde-3-phosphate dehydrogenase (GAPD), EC 1.2.1.12, 1.2.1.59
   Glyceraldehyde 3-phosphate + NAD+ + Phosphate → 3-Phospho-D-glyceroyl phosphate + H+ + NADH  (cytoplasm)
   Rhea 10302, 10301; KEGG R01061; MetaNetX MNXR100040

10. Diphosphoglyceromutase (DPGM), EC 5.4.2.4
   3-Phospho-D-glyceroyl phosphate → 2 3 Disphospho D glycerate + H+  (cytoplasm)
   Rhea 17766, 17768; KEGG R01662; MetaNetX MNXR107112

11. Glyceraldehyde-3-phosphate dehydrogenase (NAD(P)+) (phosphorylating) (GAPDi_nadp), EC 1.2.1.59, 1.2.1.13
   3-Phospho-D-glyceroyl phosphate + H+ + NADPH → Glyceraldehyde 3-phosphate + NADP+ + Phosphate  (cytoplasm)
   Genes: NEDG_00065 or NEDG_01259
   Rhea 10299, 10297; KEGG R01063; MetaNetX MNXR100041

12. Fructose-bisphosphate aldolase (FBAhc), EC 4.1.2.13
   Beta-D-Fructose 1,6-bisphosphate → Dihydroxyacetone phosphate + Glyceraldehyde 3-phosphate  (cytoplasm)
   KEGG R01070; MetaNetX MNXR99464

13. Fructose-bisphosphate aldolase, mitochondria (FBAmc), EC 4.1.2.13
   Beta-D-Fructose 1,6-bisphosphate → Dihydroxyacetone phosphate + Glyceraldehyde 3-phosphate  (cytoplasm)
   KEGG R01070; MetaNetX MNXR99464

14. Sn-Glycerol-3-phosphate:NAD+ 2-oxidoreductase Glycerophospholipid metabolism EC:1.1.1.8 (r0202c), EC 1.1.1.94
   Glycerol 3-phosphate + NAD+ → Dihydroxyacetone phosphate + H+ + NADH  (cytoplasm)
   Genes: NEDG_00969
   Rhea 11095, 11092; KEGG R00842; MetaNetX MNXR99876

15. Pyruvate kinase (PYK), EC 2.7.1.40
   ADP + H+ + Phosphoenolpyruvate → ATP + Pyruvate  (cytoplasm)
   Rhea 18160, 18159; KEGG R00200; MetaNetX MNXR103371

16. Pyruvate dehydrogenase (PDH), EC 2.3.1.12, 1.8.1.4, 1.2.4.1, 1.2.1.51
   CoA + NAD+ + Pyruvate → Acetyl-CoA + CO2 + NADH  (cytoplasm)
   Rhea 28043, 28045; KEGG R00209; MetaNetX MNXR102425

17. Enolase (ENO), EC 4.2.1.11
   D-Glycerate 2-phosphate → H2O + Phosphoenolpyruvate  (cytoplasm)
   Rhea 10165, 10164; KEGG R00658; MetaNetX MNXR97932

18. Phosphoglycerate mutase (PGM), EC 5.4.2.1, 5.4.2.12, 5.4.2.11
   D-Glycerate 2-phosphate → 3-Phospho-D-glycerate  (cytoplasm)
   Rhea 15904, 15901; KEGG R01518; MetaNetX MNXR102547

19. Phosphoglycerate kinase (PGK), EC 2.7.2.3
   3-Phospho-D-glycerate + ATP → 3-Phospho-D-glyceroyl phosphate + ADP  (cytoplasm)
   Rhea 14804, 14802; KEGG R01512; MetaNetX MNXR102538

20. Phosphoglycerate mutase, flagellar (PGMfc), EC 5.4.2.1, 5.4.2.12, 5.4.2.11
   3-Phospho-D-glycerate → D-Glycerate 2-phosphate  (cytoplasm)
   Genes: NEDG_00860
   Rhea 15904, 15901; KEGG R01518; MetaNetX MNXR102547

21. Phosphoglycerate mutase, mitochondria (PGMmc), EC 5.4.2.1, 5.4.2.12, 5.4.2.11
   3-Phospho-D-glycerate → D-Glycerate 2-phosphate  (cytoplasm)
   Genes: NEDG_00860
   Rhea 15904, 15901; KEGG R01518; MetaNetX MNXR102547